One subsystem of 1496.5997.PATRIC.KEGGprot.bhi (csbl/cdifficile_diet_interactions), a genome-scale metabolic model of an organism or community that the file does not name: 28 reactions and 65 genes.
The model file names no subsystems; reactions are grouped by the subsystem or pathway that their identifiers have in BiGG, VMH, KEGG or MetaCyc, so a group may be only a fragment of its pathway.
Identifiers like tbm:BK010_04020 are KEGG genes, often of other species, which seem to stand in for this genome's matching genes.

reaction | equation | compartment | EC | gene rule | PMID
Itp:Oxaloacetate Carboxy-Lyase (Adding Itp; Phosphoenolpyruvate-Forming) | Oxaloacetate + ITP -> CO2 + Phosphoenolpyruvate + IDP | cytosol | 4.1.1.32 | tbm:BK010_04020 | -
Gtp:Oxaloacetate Carboxy-Lyase (Adding Gtp;Phosphoenolpyruvate-Forming) | GTP + Oxaloacetate <-> GDP + CO2 + Phosphoenolpyruvate | cytosol | 4.1.1.32 | tbm:BK010_04020 | -
14-3-2-protein | 2-Phospho-D-glycerate <-> H2O + Phosphoenolpyruvate | cytosol | 4.2.1.11 | cdf:CD630_31700 | -
Protein-N(pai)-phosphohistidine:sugar N(pai)-phosphotransferase | ALPHA-D-GLUCOSE + Protein N-pros-phosphohistidine <-> 6-O-phosphonato-alpha-D-glucopyranose + Protein histidine | cytosol | 2.7.1.69 | cdf:CD630_30300 or vta:B1055 or cdf:CD630_13360 or pdc:CDIF630_03341 or cdf:CD630_30270 or cdc:CD196_2357 or cdf:CD630_25100 or cdf:CD630_31030 or cdf:CD630_26670 | -
Protein-N(pai)-phosphohistidine:sugar N(pai)-phosphotransferase | Salicin + Protein N-pros-phosphohistidine <-> Salicin-6P + Protein histidine | cytosol | 2.7.1.69 | pdc:CDIF630_03341 or sod:Sant_P0089 or cdf:CD630_30270 or cdc:CD196_2357 or cdf:CD630_31030 | -
Salicin 6-phosphate glucohydrolase | Salicin-6P + H2O <-> Saligenin + beta-D-Glucose 6-phosphate | cytosol | 3.2.1.86 | cdf:CD630_31150 or pdc:CDIF630_03362 or cdf:CD630_03890 or cdf:CD630_31240 or cdf:CD630_28820 or cdf:CD630_31300 or cdf:CD630_30950 or cdf:CD630_08180 | -
Arbutin 6-phosphate glucohydrolase | Arbutin-6P + H2O <-> Quinol + beta-D-Glucose 6-phosphate | cytosol | 3.2.1.86 | cdf:CD630_31150 or pdc:CDIF630_03362 or cdf:CD630_03890 or cdf:CD630_31240 or cdf:CD630_28820 or cdf:CD630_31300 or cdf:CD630_30950 or cdf:CD630_08180 | -
Glucokinase | ATP + beta-D-Glucose <-> ADP + H+ + beta-D-Glucose 6-phosphate | cytosol | 2.7.1.1, 2.7.1.2 | vil:CFK37_10350 or bce:BC0441 or plw:D5F53_09795 or pnr:AT302_01195 or masw:AM586_23275 or myl:C3E77_01360 or mfla:GO485_10425 or cdf:CD630_24590 or aqt:FN924_15425 or upv:EJN92_03410 | -
Glucose-6-Phosphate Isomerase | D-glucose-6-phosphate <-> beta-D-Glucose 6-phosphate | cytosol | 5.1.3.15, 5.3.1.9 | cdf:CD630_32850 | -
Glucose-6-Phosphate Isomerase | beta-D-Glucose 6-phosphate <-> D-fructose-6-phosphate | cytosol | 5.3.1.9 | cdf:CD630_32850 | -
Protein-N(pai)-phosphohistidine:sugar N(pai)-phosphotransferase | Ursin + Protein N-pros-phosphohistidine <-> Arbutin-6P + Protein histidine | cytosol | 2.7.1.69 | pdc:CDIF630_03341 or sod:Sant_P0089 or cdf:CD630_30270 or cdc:CD196_2357 or cdf:CD630_31030 | -
ATP:alpha-D-glucose 6-phosphotransferase | ATP + ALPHA-D-GLUCOSE <-> ADP + H+ + 6-O-phosphonato-alpha-D-glucopyranose | cytosol | 2.7.1.1, 2.7.1.2 | vil:CFK37_10350 or bce:BC0441 or plw:D5F53_09795 or pnr:AT302_01195 or masw:AM586_23275 or myl:C3E77_01360 or mfla:GO485_10425 or cdf:CD630_24590 or aqt:FN924_15425 or upv:EJN92_03410 | -
RXN-6182 | 6-O-phosphonato-alpha-D-glucopyranose <-> 6-O-phosphonato-beta-D-fructofuranose | cytosol | 5.3.1.9 | cdf:CD630_32850 | -
D-fructose 1,6-diphosphatase | H2O + 1,6-di-O-phosphonato-beta-D-fructofuranose <-> 6-O-phosphonato-beta-D-fructofuranose + Phosphate | cytosol | 3.1.3.11 | cdf:CD630_11910 | -
6-phosphofructokinase | ATP + 6-O-phosphonato-beta-D-fructofuranose <-> ADP + H+ + 1,6-di-O-phosphonato-beta-D-fructofuranose | cytosol | 2.7.1.11 | cdf:CD630_31100 or cdf:CD630_33950 or pdc:CDIF630_03359 | -
1,6-Diphosphofructose aldolase | 1,6-di-O-phosphonato-beta-D-fructofuranose <-> Glycerone-phosphate + Glyceraldehyde3-phosphate | cytosol | 4.1.2.13 | cdc:CD196_0388 or cdc:CD196_2932 | -
Triosephosphate Isomerase | Glyceraldehyde3-phosphate <-> Glycerone-phosphate | cytosol | 5.3.1.1 | cdf:CD630_31720 | -
3-phosphoglyceraldehyde dehydrogenase | Glyceraldehyde3-phosphate + NAD + Phosphate <-> NADH + H+ + 1,3-Bisphospho-D-glycerate | cytosol | 1.2.1.12, 1.2.1.59 | pdc:CDIF630_01964 or cdf:CD630_31740 | -
3-PGK | ATP + 3-Phosphoglycerate <-> ADP + 1,3-Bisphospho-D-glycerate | cytosol | 2.7.2.3 | cdf:CD630_31730 or dsd:GD606_04755 | -
D-glyceraldehyde 3-phosphate:NADP+ oxidoreductase | H2O + NADP + Glyceraldehyde3-phosphate <-> NADPH + 2 H+ + 3-Phosphoglycerate | cytosol | 1.2.1.9 | cdf:CD630_05800 | -
pyruvate synthase | CoA + Pyruvate + 2 Oxidizedferredoxin <-> Acetyl-CoA + 2 Reducedferredoxin + CO2 + H+ | cytosol | 1.2.7.-, 1.2.7.1 | pdc:CDIF630_02670 or cdf:CD630_21980 or pdc:CDIF630_02431 or pfu:PF1771 or cdf:CD630_26820 or pdc:CDIF630_02671 or cdf:CD630_01170 or cdf:CD630_01160 | -
Acetate--Coa Ligase (Adp-Forming) | ATP + CoA + Acetate <-> ADP + Phosphate + Acetyl-CoA | cytosol | 6.2.1.13 | tgg:A3K92_07265 | -
DIHYDLIPACETRANS-RXN | Acetyl-CoA + Dihydrolipoamide <-> S-Acetyldihydrolipoamide + CoA | cytosol | 2.3.1.12 | cdf:CD630_00380 | -
Phosphoglucomutase | Glucose-1-phosphate <-> D-glucose-6-phosphate | cytosol | 5.4.2.2, 5.4.2.5 | cdf:CD630_27800 or cdf:CD630_15770 or salx:SALLE_v1c03860 | -
Enzyme N6-(Dihydrolipoyl)Lysine:Nad+ Oxidoreductase; Dihydrolipoyl Dehydrogenase | Dihydrolipoamide-E + NAD <-> Enzyme N6-(lipoyl)lysine + NADH + H+ | cytosol | 1.8.1.4 | cdf:CD630_07230 or cdf:CD630_00390 | -
ALCOHOL-DEHYDROG-RXN | Ethanol + NAD <-> Acetaldehyde + NADH + H+ | cytosol | 1.1.1.1, 1.1.1.71 | pdc:CDIF630_03291 or phy:AJ81_06075 or pdc:CDIF630_03250 or toc:Toce_0214 or cdf:CD630_03340 | -
Aldehyde Dehydrogenase, Putative (Aldh) | H2O + NAD + Acetaldehyde <-> NADH + Acetate + 2 H+ | cytosol | 1.2.1.3, 1.2.1.5 | cdf:CD630_22060 | -
Aldose 1-epimerase | D-Glucose <-> beta-D-Glucose | cytosol | 5.1.3.3 | synp:Syn7502_02178 | -

Subsystem: Glycolysis / Gluconeogenesis